Valine, leucine and isoleucine degradation in Arabidopsis thaliana
Subsystem of AraRoot (ssbio/AraRoot), a genome-scale metabolic model of Arabidopsis thaliana. It holds 32 reactions and 37 genes.
The model file names no subsystems; reactions are grouped by the subsystem or pathway that their identifiers have in BiGG, VMH, KEGG or MetaCyc, so a group may be only a fragment of its pathway.

1. Propanoyl-CoA:acetyl-CoA C-acyltransferase (R00927[R,c,GS1])
   2-Methylacetoacetyl-CoA + CoA -> Acetyl-CoA + Propionyl-CoA  (cytosol)
   Genes: PKT4 or PKT3 or AACT1 or ACAT2 or KAT5

2. Propanoyl-CoA:acetyl-CoA C-acyltransferase (R00927[R,x,GS1])
   2-Methylacetoacetyl-CoA + CoA -> Acetyl-CoA + Propionyl-CoA  (compartment x)
   Genes: PKT4 or PKT3 or AACT1 or ACAT2 or KAT5

3. L-Leucine:2-oxoglutarate aminotransferase (R01090[R,m,GS1])
   2-Oxoglutarate + L-Leucine <-> L-Glutamate + 4MOP  (mitochondrion)
   Genes: BCAT-1 or BCAT-2 or BCAT7 or AT1G50110 or BCAT3 or ATBCAT-5

4. L-Valine:2-oxoglutarate aminotransferase (R01214[R,m,GS1])
   2-Oxoglutarate + L-Valine <-> L-Glutamate + 3-Methyl-2-oxobutanoate  (mitochondrion)
   Genes: BCAT-1 or BCAT-2 or BCAT7 or AT1G50110 or BCAT3 or ATBCAT-5

5. L-Isoleucine:2-oxoglutarate aminotransferase (R02199[R,m,GS1])
   2-Oxoglutarate + L-Isoleucine <-> L-Glutamate + 3MOP  (mitochondrion)
   Genes: BCAT-1 or BCAT-2 or BCAT7 or AT1G50110 or BCAT3 or ATBCAT-5

6. rxn07430 (R07599[R,m,GS1])
   TPP + 3-Methyl-2-oxobutanoate -> CO2 + 2-Methyl-1-hydroxypropyl-TPP  (mitochondrion)
   Genes: AT1G21400 or BCDH BETA1 or DIN4 or AT5G09300 or AT5G34780

7. rxn07431 (R07600[R,m,GS1])
   Enzyme N6-(lipoyl)lysine + 2-Methyl-1-hydroxypropyl-TPP <-> TPP + Enzyme N6-(S-[2-methylpropanoyl]dihydrolipoyl)lysine  (mitochondrion)
   Genes: AT1G21400 or BCDH BETA1 or DIN4 or AT5G09300 or AT5G34780

8. rxn07432 (R07601[R,m,GS1])
   TPP + 4MOP -> CO2 + 3-Methyl-1-hydroxybutyl-TPP  (mitochondrion)
   Genes: AT1G21400 or BCDH BETA1 or DIN4 or AT5G09300 or AT5G34780

9. rxn07433 (R07602[R,m,GS1])
   Enzyme N6-(lipoyl)lysine + 3-Methyl-1-hydroxybutyl-TPP <-> TPP + S-(3-Methylbutanoyl)-dihydrolipoamide-E  (mitochondrion)
   Genes: AT1G21400 or BCDH BETA1 or DIN4 or AT5G09300 or AT5G34780

10. 3-methylbutanoyl-CoA:enzyme N6-(dihydrolipoyl)lysine (R04097[R,m,GS1])
   Dihydrolipoamide-E + Isovaleryl-CoA <-> S-(3-Methylbutanoyl)-dihydrolipoamide-E + CoA  (mitochondrion)
   Genes: BCE2

11. 2-methylpropanoyl-CoA:enzyme N6-(dihydrolipoyl)lysine (R02662[R,m,GS1])
   Dihydrolipoamide-E + Isobutyryl-CoA <-> Enzyme N6-(S-[2-methylpropanoyl]dihydrolipoyl)lysine + CoA  (mitochondrion)
   Genes: BCE2

12. L-Leucine:2-oxoglutarate aminotransferase (R01090[R,p,GS1])
   2-Oxoglutarate + L-Leucine <-> L-Glutamate + 4MOP  (compartment p)
   Genes: BCAT-1 or BCAT-2 or BCAT7 or AT1G50110 or BCAT3 or ATBCAT-5

13. L-Valine:2-oxoglutarate aminotransferase (R01214[R,p,GS1])
   2-Oxoglutarate + L-Valine <-> L-Glutamate + 3-Methyl-2-oxobutanoate  (compartment p)
   Genes: BCAT-1 or BCAT-2 or BCAT7 or AT1G50110 or BCAT3 or ATBCAT-5

14. L-Isoleucine:2-oxoglutarate aminotransferase (R02199[R,p,GS1])
   2-Oxoglutarate + L-Isoleucine <-> L-Glutamate + 3MOP  (compartment p)
   Genes: BCAT-1 or BCAT-2 or BCAT7 or AT1G50110 or BCAT3 or ATBCAT-5

15. 3-Methylbutanoyl-CoA:(acceptor) 2,3-oxidoreductase (R04095[R,m,GS1])
   FAD + Isovaleryl-CoA <-> FADH2 + Dimethylacryloyl-CoA  (mitochondrion)
   Genes: IBR3

16. 3-Methylcrotonoyl-CoA:carbon-dioxide ligase (ADP-forming) (R04138[R,m,GS1])
   H2CO3 + Dimethylacryloyl-CoA + ATP -> 3-Methylglutaconyl-CoA + Phosphate + ADP  (mitochondrion)

17. (S)-3-Hydroxy-3-methylglutaryl-CoA hydro-lyase (R02085[R,m,GS1])
   H2O + 3-Methylglutaconyl-CoA -> HMG-CoA  (mitochondrion)
   Genes: AT4G16800

18. 3-Hydroxyisopentyl-CoA hydro-lyase (R04137[R,x,GS1])
   3-Hydroxyisovaleryl-CoA <-> H2O + Dimethylacryloyl-CoA  (compartment x)
   Genes: MFP2 or ECHIA or AIM1

19. (2S,3S)-3-hydroxy-2-methylbutanoyl-CoA:NAD+ oxidoreductase (R04203[R,m,GS1])
   NAD + 2-methyl-3-hydroxy-butyryl-CoA -> H+ + NADH + 2-Methylacetoacetyl-CoA  (mitochondrion)
   Genes: MFP2 or AIM1

20. Propanoyl-CoA:acetyl-CoA C-acyltransferase (R00927[R,m,GS1])
   2-Methylacetoacetyl-CoA + CoA -> Acetyl-CoA + Propionyl-CoA  (mitochondrion)
   Genes: PKT4 or PKT3 or AACT1 or ACAT2 or KAT5

21. (S)-Methylmalonate semialdehyde:NAD+ oxidoreductase (CoA-propanoylating) (R00935[R,m,GS1])
   NAD + CoA + (2S)-2-methyl-3-oxopropanoate <-> H+ + NADH + CO2 + Propionyl-CoA  (mitochondrion)
   Genes: ALDH6B2

22. (2S,3S)-3-Hydroxy-2-methylbutanoyl-CoA hydro-liase (R04204[R,x,GS1])
   2-methyl-3-hydroxy-butyryl-CoA -> H2O + Tiglyl-CoA  (compartment x)
   Genes: MFP2 or ECHIA or AIM1

23. (S)-3-Hydroxyisobutyryl-CoA hydro-lyase (R04224[R,m,GS1])
   H2O + Methacrylyl-CoA -> (S)-3-Hydroxyisobutyryl-CoA  (mitochondrion)
   Genes: MFP2 or ECHIA or AIM1

24. (S)-3-Hydroxyisobutyryl-CoA hydrolase (R05064[R,m,GS1])
   H2O + (S)-3-Hydroxyisobutyryl-CoA -> (2R)-3-hydroxy-2-methylpropanoate + CoA  (mitochondrion)
   Genes: AT1G06550 or AT2G30650 or AT2G30660 or AT3G24360 or AT3G60510 or AT4G13360 or AT4G31810 or CHY1

25. 3-Hydroxy-2-methylpropanoate:NAD+ oxidoreductase (R05066[R,m,GS1])
   NAD + (2R)-3-hydroxy-2-methylpropanoate -> H+ + NADH + (2S)-2-methyl-3-oxopropanoate  (mitochondrion)
   Genes: AT1G71170 or AT1G71180 or AT4G20930 or AT4G29120

26. (S)-3-Hydroxyisobutyryl-CoA hydro-lyase (R04224[R,x,GS1])
   H2O + Methacrylyl-CoA -> (S)-3-Hydroxyisobutyryl-CoA  (compartment x)
   Genes: MFP2 or ECHIA or AIM1

27. (S)-3-Hydroxyisobutyryl-CoA hydrolase (R05064[R,c,GS1])
   H2O + (S)-3-Hydroxyisobutyryl-CoA -> (2R)-3-hydroxy-2-methylpropanoate + CoA  (cytosol)
   Genes: AT1G06550 or AT2G30650 or AT2G30660 or AT3G24360 or AT3G60510 or AT4G13360 or AT4G31810 or CHY1

28. 3-Hydroxy-2-methylpropanoate:NAD+ oxidoreductase (R05066[R,x,GS1])
   NAD + (2R)-3-hydroxy-2-methylpropanoate -> H+ + NADH + (2S)-2-methyl-3-oxopropanoate  (compartment x)
   Genes: AT1G71170 or AT1G71180 or AT4G20930 or AT4G29120

29. (S)-Methylmalonate semialdehyde:NAD+ oxidoreductase (CoA-propanoylating) (R00935[R,c,GS1])
   (2S)-2-methyl-3-oxopropanoate + NAD + CoA -> Propionyl-CoA + NADH + CO2  (cytosol)
   Genes: ALDH6B2

30. (S)-Methylmalonate semialdehyde:NAD+ oxidoreductase (R03869[R,c,GS1])
   H2O + NAD + (2S)-2-methyl-3-oxopropanoate -> Methylmalonate + NADH + 2 H+  (cytosol)
   Genes: ALDH7B4

31. 3-Methylbutanoyl-CoA:(acceptor) 2,3-oxidoreductase (R04095[R,c,GS1])
   FAD + Isovaleryl-CoA -> Dimethylacryloyl-CoA + FADH2  (cytosol)
   Genes: IBR3

32. 3-Methylcrotonoyl-CoA:carbon-dioxide ligase (ADP-forming) (R04138[R,c,GS1])
   3-Methylglutaconyl-CoA + ADP + Phosphate + 2 H+ -> H2CO3 + ATP + Dimethylacryloyl-CoA  (cytosol)
   Genes: MCCB